S13_minglc_871_04-11-2021 (andreas-wagner-uzh/community-assembly-2022): Tyrosine metabolism
Organism: an organism or community that the file does not name
13 reactions.
The model file names no subsystems; reactions are grouped by the subsystem or pathway that their identifiers have in BiGG, VMH, KEGG or MetaCyc, so a group may be only a fragment of its pathway.

1. L-Tyrosine,tetrahydrobiopterin:oxygen oxidoreductase
   O2 + L-Tyrosine + Tetrahydrobiopterin => H2O + Dihydrobiopterin + L-Dopa  (cytosol)

2. 3-Hydroxy-L-tyrosine carboxy-lyase
   L-Dopa => CO2 + dopa  (cytosol)

3. rxn01920
   H2O + O2 + Gentisate aldehyde => H2O2 + Gentisate  (cytosol)

4. Gentisate aldehyde:NAD+ oxidoreductase
   H2O + NAD + Gentisate aldehyde => NADH + H+ + Gentisate  (cytosol)

5. rxn02883
   H2O + 2-Oxohept-3-enedioate => 2,4-Dihydroxyhept-2-enedioate  (cytosol)

6. 5-Carboxymethyl-2-hydroxymuconate
   5-Carboxymethyl-2-hydroxymuconate => 5-Carboxy-2-oxohept-3-enedioate  (cytosol)

7. 3-Maleylpyruvate cis-trans-isomerase
   Maleylpyruvate => 3-Fumarylpyruvate  (cytosol)

8. L-Tyrosine carboxy-lyase
   L-Tyrosine => CO2 + tym  (cytosol)

9. 4-hydroxyphenylpyruvate carboxy-lyase
   p-hydroxyphenylpyruvate => CO2 + 4-Hydroxyphenylacetaldehyde  (cytosol)

10. 4-Hydroxyphenylacetaldehyde:NADP+ oxidoreductase
   H2O + NADP + 4-Hydroxyphenylacetaldehyde <=> NADPH + H+ + 4-Hydroxyphenylacetate  (cytosol)

11. 4-hydroxyphenylacetate,NADH:oxygen oxidoreductase (1-hydroxylating)
   NADH + O2 + H+ + 4-Hydroxyphenylacetate => H2O + NAD + Homogentisate  (cytosol)

12. Homogentisate:oxygen 1,2-oxidoreductase (decyclizing)
   O2 + Homogentisate => 4-Maleylacetoacetate  (cytosol)

13. 4-hydroxyphenylacetate,NADPH:oxygen oxidoreductase (1-hydroxylating)
   NADPH + O2 + H+ + 4-Hydroxyphenylacetate => H2O + NADP + Homogentisate  (cytosol)